Biosynthesis of amino acids - Polynucleobacter sp. SHI8
KEGG pathway poln01230
Organism: Polynucleobacter sp. SHI8 (Prokaryotes > Bacteria > Betaproteobacteria > Polynucleobacter)
The steps and any description are KEGG's general ones. This genome's genes are matched to them by orthology.
Only part of this genome's gene assignments is listed here.
Class: Pathway map

This map presents a modular architecture of the biosynthesis pathways of twenty amino acids, which may be viewed as consisting of the core part and its extensions. The core part is the KEGG module for conversion of three-carbon compounds from glyceraldehyde-3P to pyruvate, together with the pathways around serine and glycine. This KEGG module is the most conserved one in the KEGG MODULE database and is found in almost all the completely sequenced genomes. The extensions are the pathways containing the reaction modules RM001, RM033, RM032, and RM002 for biosynthesis of branched-chain amino acids (left) and basic amino acids (bottom), and the pathways for biosynthesis of histidine and aromatic amino acids (top right). It is interesting to note that the so-called essential amino acids that cannot be synthesized in human and other organisms generally appear in these extensions. Furthermore, the bottom extension of basic amino acids appears to be most divergent containing multiple pathways for lysine biosynthesis and multiple gene sets for arginine biosynthesis.

Valine/isoleucine biosynthesis, pyruvate => valine / 2-oxobutanoate => isoleucine (module M00019, complete in this genome):
1. Pyruvate => (S)-2-Acetolactate. (S)-2-Acetolactate + CO2 <=> 2 Pyruvate (R00226, EC 2.2.1.6). Catalysed by acetolactate synthase I/II/III large subunit: PSHI8_11040; acetolactate synthase I/III small subunit: ilvH (PSHI8_06360).
2. (S)-2-Acetolactate <=> 3-Hydroxy-3-methyl-2-oxobutanoic acid (R05071, EC 1.1.1.86). Catalysed by ketol-acid reductoisomerase: ilvC (PSHI8_06370).
3. 3-Hydroxy-3-methyl-2-oxobutanoic acid => (R)-2,3-Dihydroxy-3-methylbutanoate. (R)-2,3-Dihydroxy-3-methylbutanoate + NADP+ <=> 3-Hydroxy-3-methyl-2-oxobutanoic acid + NADPH + H+ (R04440, EC 1.1.1.86). Catalysed by ketol-acid reductoisomerase: ilvC.
- Alternative to steps 2-3: (S)-2-Acetolactate => (R)-2,3-Dihydroxy-3-methylbutanoate. (R)-2,3-Dihydroxy-3-methylbutanoate + NADP+ <=> (S)-2-Acetolactate + NADPH + H+ (R04439, EC 1.1.1.86). Catalysed by ketol-acid reductoisomerase: ilvC.
4. (R)-2,3-Dihydroxy-3-methylbutanoate => 3-Methyl-2-oxobutanoic acid. (R)-2,3-Dihydroxy-3-methylbutanoate <=> 3-Methyl-2-oxobutanoic acid + H2O (R04441, EC 4.2.1.9). Catalysed by dihydroxy-acid dehydratase: ilvD (PSHI8_06200).
5. 3-Methyl-2-oxobutanoic acid <=> L-Valine. L-Valine + 2-Oxoglutarate <=> 3-Methyl-2-oxobutanoic acid + L-Glutamate (R01214, EC 2.6.1.42). Catalysed by branched-chain amino acid aminotransferase: ilvE (PSHI8_20940).
6. New starting compound: 2-Oxobutanoate => (S)-2-Aceto-2-hydroxybutanoate. Pyruvate + 2-Oxobutanoate <=> (S)-2-Aceto-2-hydroxybutanoate + CO2 (R08648, EC 2.2.1.6). Catalysed by acetolactate synthase I/II/III large subunit: PSHI8_11040; acetolactate synthase I/III small subunit: ilvH.
7. (S)-2-Aceto-2-hydroxybutanoate <=> (R)-3-Hydroxy-3-methyl-2-oxopentanoate (R05069, EC 1.1.1.86). Catalysed by ketol-acid reductoisomerase: ilvC.
8. (R)-3-Hydroxy-3-methyl-2-oxopentanoate => (R)-2,3-Dihydroxy-3-methylpentanoate. (R)-2,3-Dihydroxy-3-methylpentanoate + NADP+ <=> (R)-3-Hydroxy-3-methyl-2-oxopentanoate + NADPH + H+ (R05068, EC 1.1.1.86). Catalysed by ketol-acid reductoisomerase: ilvC.
9. (R)-2,3-Dihydroxy-3-methylpentanoate => (S)-3-Methyl-2-oxopentanoic acid. (R)-2,3-Dihydroxy-3-methylpentanoate <=> (S)-3-Methyl-2-oxopentanoic acid + H2O (R05070, EC 4.2.1.9). Catalysed by dihydroxy-acid dehydratase: ilvD.
10. (S)-3-Methyl-2-oxopentanoic acid <=> L-Isoleucine. L-Isoleucine + 2-Oxoglutarate <=> (S)-3-Methyl-2-oxopentanoic acid + L-Glutamate (R02199, EC 2.6.1.42). Catalysed by branched-chain amino acid aminotransferase: ilvE.

Lysine biosynthesis, succinyl-DAP pathway, aspartate => lysine (module M00016, complete in this genome):
1. L-Aspartate => 4-Phospho-L-aspartate. ATP + L-Aspartate <=> ADP + 4-Phospho-L-aspartate (R00480, EC 2.7.2.4). Catalysed by aspartate kinase: PSHI8_16040.
2. 4-Phospho-L-aspartate => L-Aspartate 4-semialdehyde. L-Aspartate 4-semialdehyde + Orthophosphate + NADP+ <=> 4-Phospho-L-aspartate + NADPH + H+ (R02291, EC 1.2.1.11). Catalysed by aspartate-semialdehyde dehydrogenase: asd (PSHI8_12790).
3. L-Aspartate 4-semialdehyde => (2S,4S)-4-Hydroxy-2,3,4,5-tetrahydrodipicolinate. L-Aspartate 4-semialdehyde + Pyruvate <=> (2S,4S)-4-Hydroxy-2,3,4,5-tetrahydrodipicolinate + H2O (R10147, EC 4.3.3.7). Catalysed by 4-hydroxy-tetrahydrodipicolinate synthase: PSHI8_17240.
4. (2S,4S)-4-Hydroxy-2,3,4,5-tetrahydrodipicolinate => 2,3,4,5-Tetrahydrodipicolinate. 2,3,4,5-Tetrahydrodipicolinate + NAD+ + H2O <=> (2S,4S)-4-Hydroxy-2,3,4,5-tetrahydrodipicolinate + NADH + H+ (R04198, EC 1.17.1.8). Catalysed by 4-hydroxy-tetrahydrodipicolinate reductase: dapB (PSHI8_02510). Alternatively: 2,3,4,5-Tetrahydrodipicolinate + NADP+ + H2O <=> (2S,4S)-4-Hydroxy-2,3,4,5-tetrahydrodipicolinate + NADPH + H+ (R04199, EC 1.17.1.8). Catalysed by 4-hydroxy-tetrahydrodipicolinate reductase: dapB.
5. 2,3,4,5-Tetrahydrodipicolinate => N-Succinyl-2-L-amino-6-oxoheptanedioate. Succinyl-CoA + 2,3,4,5-Tetrahydrodipicolinate + H2O <=> CoA + N-Succinyl-2-L-amino-6-oxoheptanedioate (R04365, EC 2.3.1.117). Catalysed by 2,3,4,5-tetrahydropyridine-2,6-dicarboxylate N-succinyltransferase: dapD (PSHI8_12590).
6. N-Succinyl-2-L-amino-6-oxoheptanedioate => N-Succinyl-LL-2,6-diaminoheptanedioate. N-Succinyl-LL-2,6-diaminoheptanedioate + 2-Oxoglutarate <=> N-Succinyl-2-L-amino-6-oxoheptanedioate + L-Glutamate (R04475, EC 2.6.1.17). Catalysed by acetylornithine/N-succinyldiaminopimelate aminotransferase: argD (PSHI8_19930).
7. N-Succinyl-LL-2,6-diaminoheptanedioate => LL-2,6-Diaminoheptanedioate. N-Succinyl-LL-2,6-diaminoheptanedioate + H2O <=> Succinate + LL-2,6-Diaminoheptanedioate (R02734, EC 3.5.1.18). Catalysed by succinyl-diaminopimelate desuccinylase: dapE (PSHI8_12610).
8. LL-2,6-Diaminoheptanedioate <=> meso-2,6-Diaminoheptanedioate (R02735, EC 5.1.1.7). Catalysed by diaminopimelate epimerase: dapF (PSHI8_23020).
9. meso-2,6-Diaminoheptanedioate => L-Lysine. meso-2,6-Diaminoheptanedioate <=> L-Lysine + CO2 (R00451, EC 4.1.1.20). Catalysed by diaminopimelate decarboxylase: lysA (PSHI8_00860).

Shikimate pathway, phosphoenolpyruvate + erythrose-4P => chorismate (module M00022, complete in this genome):
1. Phosphoenolpyruvate + D-Erythrose 4-phosphate => 2-Dehydro-3-deoxy-D-arabino-heptonate 7-phosphate. Phosphoenolpyruvate + D-Erythrose 4-phosphate + H2O <=> 2-Dehydro-3-deoxy-D-arabino-heptonate 7-phosphate + Orthophosphate (R01826, EC 2.5.1.54). Catalysed by 3-deoxy-7-phosphoheptulonate synthase: aroG (PSHI8_20460).
2. 2-Dehydro-3-deoxy-D-arabino-heptonate 7-phosphate => 3-Dehydroquinate. 2-Dehydro-3-deoxy-D-arabino-heptonate 7-phosphate <=> 3-Dehydroquinate + Orthophosphate (R03083, EC 4.2.3.4). Catalysed by 3-dehydroquinate synthase: aroB (PSHI8_00900).
3. 3-Dehydroquinate => 3-Dehydroshikimate. 3-Dehydroquinate <=> 3-Dehydroshikimate + H2O (R03084, EC 4.2.1.10). Catalysed by 3-dehydroquinate dehydratase II: aroQ (PSHI8_02260).
4. 3-Dehydroshikimate => Shikimate. Shikimate + NADP+ <=> 3-Dehydroshikimate + NADPH + H+ (R02413, EC 1.1.1.25). Catalysed by shikimate dehydrogenase: aroE (PSHI8_02320).
5. Shikimate => Shikimate 3-phosphate. ATP + Shikimate <=> ADP + Shikimate 3-phosphate (R02412, EC 2.7.1.71). Catalysed by shikimate kinase: aroK (PSHI8_00910).
6. Shikimate 3-phosphate => 5-O-(1-Carboxyvinyl)-3-phosphoshikimate. Reaction R03460.
7. 5-O-(1-Carboxyvinyl)-3-phosphoshikimate => Chorismate. 5-O-(1-Carboxyvinyl)-3-phosphoshikimate <=> Chorismate + Orthophosphate (R01714, EC 4.2.3.5). Catalysed by chorismate synthase: aroC (PSHI8_15880).

Histidine biosynthesis, PRPP => histidine (module M00026, complete in this genome):
1. 5-Phospho-alpha-D-ribose 1-diphosphate => 1-(5-Phospho-D-ribosyl)-ATP. 1-(5-Phospho-D-ribosyl)-ATP + Diphosphate <=> ATP + 5-Phospho-alpha-D-ribose 1-diphosphate (R01071, EC 2.4.2.17). Catalysed by ATP phosphoribosyltransferase: hisG (PSHI8_01120); ATP phosphoribosyltransferase regulatory subunit: hisZ (PSHI8_09900).
2. 1-(5-Phospho-D-ribosyl)-ATP => Phosphoribosyl-AMP. 1-(5-Phospho-D-ribosyl)-ATP + H2O <=> Phosphoribosyl-AMP + Diphosphate (R04035, EC 3.6.1.31). Catalysed by phosphoribosyl-ATP pyrophosphohydrolase: hisE (PSHI8_01210).
3. Phosphoribosyl-AMP => 5-(5-Phospho-D-ribosylaminoformimino)-1-(5-phosphoribosyl)-imidazole-4-carboxamide. Reaction R04037.
4. 5-(5-Phospho-D-ribosylaminoformimino)-1-(5-phosphoribosyl)-imidazole-4-carboxamide <=> N-(5'-Phospho-D-1'-ribulosylformimino)-5-amino-1-(5''-phospho-D-ribosyl)-4-imidazolecarboxamide (R04640, EC 5.3.1.16). Catalysed by phosphoribosylformimino-5-aminoimidazole carboxamide ribotide isomerase: hisA (PSHI8_01180).
5. N-(5'-Phospho-D-1'-ribulosylformimino)-5-amino-1-(5''-phospho-D-ribosyl)-4-imidazolecarboxamide => D-erythro-1-(Imidazol-4-yl)glycerol 3-phosphate. N-(5'-Phospho-D-1'-ribulosylformimino)-5-amino-1-(5''-phospho-D-ribosyl)-4-imidazolecarboxamide + L-Glutamine <=> D-erythro-1-(Imidazol-4-yl)glycerol 3-phosphate + 1-(5'-Phosphoribosyl)-5-amino-4-imidazolecarboxamide + L-Glutamate (R04558, EC 4.3.2.10). Catalysed by imidazole glycerol-phosphate synthase subunit HisF: hisF (PSHI8_01190); imidazole glycerol-phosphate synthase subunit HisH: hisH (PSHI8_01170).
6. D-erythro-1-(Imidazol-4-yl)glycerol 3-phosphate => 3-(Imidazol-4-yl)-2-oxopropyl phosphate. D-erythro-1-(Imidazol-4-yl)glycerol 3-phosphate <=> 3-(Imidazol-4-yl)-2-oxopropyl phosphate + H2O (R03457, EC 4.2.1.19). Catalysed by imidazoleglycerol-phosphate dehydratase: hisB (PSHI8_01160).
7. 3-(Imidazol-4-yl)-2-oxopropyl phosphate => L-Histidinol phosphate. L-Histidinol phosphate + 2-Oxoglutarate <=> 3-(Imidazol-4-yl)-2-oxopropyl phosphate + L-Glutamate (R03243, EC 2.6.1.9). Catalysed by histidinol-phosphate aminotransferase: hisC1 (PSHI8_01150), hisC2 (PSHI8_15020).
8. L-Histidinol phosphate => L-Histidinol. Reaction R03013.
9. L-Histidinol => L-Histidinal. L-Histidinol + NAD+ <=> L-Histidinal + NADH + H+ (R03012, EC 1.1.1.23). Catalysed by histidinol dehydrogenase: hisD_1 (PSHI8_01130).
10. L-Histidinal => L-Histidine. L-Histidinal + H2O + NAD+ <=> L-Histidine + NADH + H+ (R01163, EC 1.1.1.23). Catalysed by histidinol dehydrogenase: hisD_1.

Glycolysis, core module involving three-carbon compounds (module M00002, complete in this genome):
1. Glycerone phosphate <=> D-Glyceraldehyde 3-phosphate. D-Glyceraldehyde 3-phosphate <=> Glycerone phosphate (R01015, EC 5.3.1.1). Catalysed by triosephosphate isomerase (TIM): tpiA (PSHI8_06430).
2. D-Glyceraldehyde 3-phosphate <=> 3-Phospho-D-glyceroyl phosphate. D-Glyceraldehyde 3-phosphate + Orthophosphate + NAD+ <=> 3-Phospho-D-glyceroyl phosphate + NADH + H+ (R01061, EC 1.2.1.12). Catalysed by glyceraldehyde 3-phosphate dehydrogenase (phosphorylating): gapA (PSHI8_02420).
3. 3-Phospho-D-glyceroyl phosphate <=> 3-Phospho-D-glycerate. ATP + 3-Phospho-D-glycerate <=> ADP + 3-Phospho-D-glyceroyl phosphate (R01512, EC 2.7.2.3). Catalysed by phosphoglycerate kinase: pgk (PSHI8_20930).
4. 3-Phospho-D-glycerate <=> 2-Phospho-D-glycerate. 2-Phospho-D-glycerate <=> 3-Phospho-D-glycerate (R01518, EC 5.4.2.11). Catalysed by 2,3-bisphosphoglycerate-dependent phosphoglycerate mutase: gpmA (PSHI8_22450).
5. 2-Phospho-D-glycerate <=> Phosphoenolpyruvate. 2-Phospho-D-glycerate <=> Phosphoenolpyruvate + H2O (R00658, EC 4.2.1.11). Catalysed by enolase 1/2/3: eno (PSHI8_08940).
6. Phosphoenolpyruvate => Pyruvate. ATP + Pyruvate <=> ADP + Phosphoenolpyruvate (R00200, EC 2.7.1.40). Catalysed by pyruvate kinase: pyk (PSHI8_20920).

Threonine biosynthesis, aspartate => homoserine => threonine (module M00018, complete in this genome):
1. L-Aspartate => 4-Phospho-L-aspartate. Reaction R00480 (PSHI8_16040), as in step 1 of module M00016.
2. 4-Phospho-L-aspartate => L-Aspartate 4-semialdehyde. Reaction R02291 (asd), as in step 2 of module M00016.
3. L-Aspartate 4-semialdehyde => L-Homoserine. L-Homoserine + NAD+ <=> L-Aspartate 4-semialdehyde + NADH + H+ (R01773, EC 1.1.1.3). Catalysed by homoserine dehydrogenase: hom (PSHI8_08530). Alternatively: L-Homoserine + NADP+ <=> L-Aspartate 4-semialdehyde + NADPH + H+ (R01775, EC 1.1.1.3). Catalysed by homoserine dehydrogenase: hom.
4. L-Homoserine => O-Phospho-L-homoserine. ATP + L-Homoserine <=> ADP + O-Phospho-L-homoserine (R01771, EC 2.7.1.39). Catalysed by homoserine kinase type II: thrB (PSHI8_19810).
5. O-Phospho-L-homoserine => L-Threonine. O-Phospho-L-homoserine + H2O <=> L-Threonine + Orthophosphate (R01466, EC 4.2.3.1). Catalysed by threonine synthase: thrC (PSHI8_08540).

Tryptophan biosynthesis, chorismate => tryptophan (module M00023, complete in this genome):
1. Chorismate => Anthranilate. Chorismate + Ammonia <=> Anthranilate + Pyruvate + H2O (R00985, EC 4.1.3.27). Catalysed by anthranilate synthase component I: trpE (PSHI8_01630); anthranilate synthase component II: trpG (PSHI8_01620). Alternatively: Chorismate + L-Glutamine <=> Anthranilate + Pyruvate + L-Glutamate (R00986, EC 4.1.3.27). Catalysed by anthranilate synthase component I: trpE; anthranilate synthase component II: trpG.
2. Anthranilate => N-(5-Phospho-D-ribosyl)anthranilate. Reaction R01073.
3. N-(5-Phospho-D-ribosyl)anthranilate <=> 1-(2-Carboxyphenylamino)-1-deoxy-D-ribulose 5-phosphate (R03509, EC 5.3.1.24). Catalysed by phosphoribosylanthranilate isomerase: trpF (PSHI8_12760).
4. 1-(2-Carboxyphenylamino)-1-deoxy-D-ribulose 5-phosphate => Indoleglycerol phosphate. 1-(2-Carboxyphenylamino)-1-deoxy-D-ribulose 5-phosphate <=> Indoleglycerol phosphate + CO2 + H2O (R03508, EC 4.1.1.48). Catalysed by indole-3-glycerol phosphate synthase: trpC (PSHI8_01600).
5. Indoleglycerol phosphate => L-Tryptophan. L-Serine + Indoleglycerol phosphate <=> L-Tryptophan + D-Glyceraldehyde 3-phosphate + H2O (R02722, EC 4.2.1.20). Catalysed by tryptophan synthase alpha chain: trpA (PSHI8_12740).

Ornithine biosynthesis, glutamate => ornithine (module M00028, complete in this genome):
1. L-Glutamate => N-Acetyl-L-glutamate. Acetyl-CoA + L-Glutamate <=> CoA + N-Acetyl-L-glutamate (R00259, EC 2.3.1.1). Catalysed by glutamate N-acetyltransferase / amino-acid N-acetyltransferase: argJ (PSHI8_01910); amino-acid N-acetyltransferase: argA (PSHI8_10070).
2. N-Acetyl-L-glutamate => N-Acetyl-L-glutamate 5-phosphate. ATP + N-Acetyl-L-glutamate <=> ADP + N-Acetyl-L-glutamate 5-phosphate (R02649, EC 2.7.2.8). Catalysed by acetylglutamate kinase: argB (PSHI8_23100).
3. N-Acetyl-L-glutamate 5-phosphate => N-Acetyl-L-glutamate 5-semialdehyde. N-Acetyl-L-glutamate 5-semialdehyde + Orthophosphate + NADP+ <=> N-Acetyl-L-glutamate 5-phosphate + NADPH + H+ (R03443, EC 1.2.1.38). Catalysed by N-acetyl-gamma-glutamyl-phosphate reductase: argC (PSHI8_21780).
4. N-Acetyl-L-glutamate 5-semialdehyde => N-Acetylornithine. N-Acetylornithine + 2-Oxoglutarate <=> N-Acetyl-L-glutamate 5-semialdehyde + L-Glutamate (R02283, EC 2.6.1.11). Catalysed by acetylornithine/N-succinyldiaminopimelate aminotransferase: argD.
5. N-Acetylornithine => L-Ornithine. N-Acetylornithine + L-Glutamate <=> L-Ornithine + N-Acetyl-L-glutamate (R02282, EC 2.3.1.35). Catalysed by glutamate N-acetyltransferase / amino-acid N-acetyltransferase: argJ.

Pentose phosphate pathway, non-oxidative phase, fructose-6P => ribose-5P (module M00007, complete in this genome):
1. D-Fructose 6-phosphate + D-Glyceraldehyde 3-phosphate <=> D-Erythrose 4-phosphate + D-Xylulose 5-phosphate (R01067, EC 2.2.1.1). Catalysed by transketolase: tktA (PSHI8_02410).
2. D-Erythrose 4-phosphate + D-Fructose 6-phosphate <=> Sedoheptulose 7-phosphate + D-Glyceraldehyde 3-phosphate. Sedoheptulose 7-phosphate + D-Glyceraldehyde 3-phosphate <=> D-Erythrose 4-phosphate + D-Fructose 6-phosphate (R08575, EC 2.2.1.2). Catalysed by transaldolase: tal (PSHI8_10040).
3. Sedoheptulose 7-phosphate + D-Glyceraldehyde 3-phosphate <=> D-Ribose 5-phosphate + D-Xylulose 5-phosphate (R01641, EC 2.2.1.1). Catalysed by transketolase: tktA.
4. D-Xylulose 5-phosphate <=> D-Ribulose 5-phosphate. Reaction R01529.
5. D-Ribulose 5-phosphate <=> D-Ribose 5-phosphate. D-Ribose 5-phosphate <=> D-Ribulose 5-phosphate (R01056, EC 5.3.1.6). Catalysed by ribose 5-phosphate isomerase A: rpiA (PSHI8_10050).

Citrate cycle, first carbon oxidation, oxaloacetate => 2-oxoglutarate (module M00010, complete in this genome):
1. Oxaloacetate + Acetyl-CoA => Citrate. Citrate + CoA <=> Acetyl-CoA + H2O + Oxaloacetate (R00351, EC 2.3.3.1). Catalysed by citrate synthase: gltA (PSHI8_12840).
2. Citrate => Isocitrate. Citrate <=> cis-Aconitate + H2O (R01325, EC 4.2.1.3). Catalysed by aconitate hydratase 2 / 2-methylisocitrate dehydratase: acnB (PSHI8_10410). Then: Isocitrate <=> cis-Aconitate + H2O (R01900, EC 4.2.1.3). Catalysed by aconitate hydratase 2 / 2-methylisocitrate dehydratase: acnB. Alternatively: Citrate <=> Isocitrate (R01324, EC 4.2.1.3). Catalysed by aconitate hydratase 2 / 2-methylisocitrate dehydratase: acnB.
3. Isocitrate => 2-Oxoglutarate. Isocitrate + NADP+ <=> Oxalosuccinate + NADPH + H+ (R01899, EC 1.1.1.42). Catalysed by isocitrate dehydrogenase: icd (PSHI8_20160). Then: Oxalosuccinate <=> 2-Oxoglutarate + CO2 (R00268, EC 1.1.1.42). Catalysed by isocitrate dehydrogenase: icd. Alternatively: Isocitrate + NADP+ <=> 2-Oxoglutarate + CO2 + NADPH + H+ (R00267, EC 1.1.1.42). Catalysed by isocitrate dehydrogenase: icd.

Proline biosynthesis, glutamate => proline (module M00015, complete in this genome):
1. L-Glutamate => L-Glutamyl 5-phosphate. ATP + L-Glutamate <=> ADP + L-Glutamyl 5-phosphate (R00239, EC 2.7.2.11). Catalysed by glutamate 5-kinase: PSHI8_02110.
2. L-Glutamyl 5-phosphate => L-Glutamate 5-semialdehyde. L-Glutamate 5-semialdehyde + Orthophosphate + NADP+ <=> L-Glutamyl 5-phosphate + NADPH + H+ (R03313, EC 1.2.1.41). Catalysed by glutamate-5-semialdehyde dehydrogenase: proA (PSHI8_02570).
3. L-Glutamate 5-semialdehyde => (S)-1-Pyrroline-5-carboxylate. L-Glutamate 5-semialdehyde <=> (S)-1-Pyrroline-5-carboxylate + H2O (R03314). Non-enzymatic.
4. (S)-1-Pyrroline-5-carboxylate => L-Proline. L-Proline + NADP+ <=> (S)-1-Pyrroline-5-carboxylate + NADPH + H+ (R01251, EC 1.5.1.2). Catalysed by pyrroline-5-carboxylate reductase: proC (PSHI8_20520).

Arginine biosynthesis, ornithine => arginine (module M00844, complete in this genome):
1. Carbamoyl phosphate + L-Ornithine => L-Citrulline. Carbamoyl phosphate + L-Ornithine <=> Orthophosphate + L-Citrulline (R01398, EC 2.1.3.3). Catalysed by ornithine carbamoyltransferase: argF (PSHI8_20200).
2. L-Citrulline + L-Aspartate => N-(L-Arginino)succinate. ATP + L-Citrulline + L-Aspartate <=> AMP + Diphosphate + N-(L-Arginino)succinate (R01954, EC 6.3.4.5). Catalysed by argininosuccinate synthase: argG (PSHI8_20190).
3. N-(L-Arginino)succinate => L-Arginine + Fumarate. N-(L-Arginino)succinate <=> Fumarate + L-Arginine (R01086, EC 4.3.2.1). Catalysed by argininosuccinate lyase: argH (PSHI8_05900).

Methionine biosynthesis, aspartate => homoserine => methionine (module M00017, partly present):
1. L-Aspartate => 4-Phospho-L-aspartate. Reaction R00480 (PSHI8_16040), as in step 1 of module M00016.
2. 4-Phospho-L-aspartate => L-Aspartate 4-semialdehyde. Reaction R02291 (asd), as in step 2 of module M00016.
3. L-Aspartate 4-semialdehyde => L-Homoserine. Reaction R01773 (hom), as in step 3 of module M00018. Alternatively: Reaction R01775 (hom), as in step 3 of module M00018.
4. L-Homoserine => O-Succinyl-L-homoserine. Succinyl-CoA + L-Homoserine <=> CoA + O-Succinyl-L-homoserine (R01777, EC 2.3.1.46). Catalysed by homoserine O-acetyltransferase/O-succinyltransferase: metX (PSHI8_23080).
5. O-Succinyl-L-homoserine => L-Cystathionine. Reaction R03260.
6. From the product of step 3: L-Homoserine => O-Phospho-L-homoserine. Reaction R01771 (thrB), as in step 4 of module M00018.
7. O-Phospho-L-homoserine => L-Cystathionine. Reaction R13363.
8. L-Cystathionine => L-Homocysteine. L-Cystathionine + H2O <=> L-Homocysteine + Ammonia + Pyruvate (R01286, EC 4.4.1.13). Catalysed by cysteine-S-conjugate beta-lyase: PSHI8_16670.
9. L-Homocysteine => L-Methionine. 5-Methyltetrahydrofolate + L-Homocysteine <=> Tetrahydrofolate + L-Methionine (R00946, EC 2.1.1.13). Catalysed by 5-methyltetrahydrofolate--homocysteine methyltransferase: metH1 (PSHI8_22780), metH2 (PSHI8_22790).

Serine biosynthesis, glycerate-3P => serine (module M00020, partly present):
1. 3-Phospho-D-glycerate <=> 3-Phosphonooxypyruvate. 3-Phospho-D-glycerate + NAD+ <=> 3-Phosphonooxypyruvate + NADH + H+ (R01513, EC 1.1.1.95). Catalysed by D-3-phosphoglycerate dehydrogenase / 2-oxoglutarate reductase: serA (PSHI8_04370).
2. 3-Phosphonooxypyruvate <=> O-Phospho-L-serine. O-Phospho-L-serine + 2-Oxoglutarate <=> 3-Phosphonooxypyruvate + L-Glutamate (R04173, EC 2.6.1.52). Catalysed by phosphoserine aminotransferase: serC-1 (PSHI8_15040).
3. O-Phospho-L-serine => L-Serine. Reaction R00582.

Further reactions:
- L-Threonine => 2-Oxobutanoate. L-Threonine <=> 2-Oxobutanoate + Ammonia (R00996, EC 4.3.1.19). Catalysed by threonine dehydratase: ilvA (PSHI8_21940).
- L-Methionine => S-Adenosyl-L-methionine. Orthophosphate + Diphosphate + S-Adenosyl-L-methionine <=> ATP + L-Methionine + H2O (R00177, EC 2.5.1.6). Catalysed by S-adenosylmethionine synthetase: metK (PSHI8_22990).
- D-Fructose 1,6-bisphosphate <=> D-Glyceraldehyde 3-phosphate. D-Fructose 1,6-bisphosphate <=> Glycerone phosphate + D-Glyceraldehyde 3-phosphate (R01068, EC 4.1.2.13). Catalysed by fructose-bisphosphate aldolase, class II: cbbA (PSHI8_20910).
- (R)-2-Methylmalate => 2-Methylmaleate. (R)-2-Methylmalate <=> 2-Methylmaleate + H2O (R03896, EC 4.2.1.35). Catalysed by 3-isopropylmalate/(R)-2-methylmalate dehydratase large subunit: leuC_1 (PSHI8_12830), leuC_2 (PSHI8_17940); 3-isopropylmalate/(R)-2-methylmalate dehydratase small subunit: leuD_1 (PSHI8_12810), leuD_2 (PSHI8_17950).
- 2-Methylmaleate => D-erythro-3-Methylmalate. 2-Methylmaleate + H2O <=> D-erythro-3-Methylmalate (R03898, EC 4.2.1.35). Catalysed by 3-isopropylmalate/(R)-2-methylmalate dehydratase large subunit: leuC_1, leuC_2; 3-isopropylmalate/(R)-2-methylmalate dehydratase small subunit: leuD_1, leuD_2.
- Phenylpyruvate => L-Phenylalanine. L-Phenylalanine + 2-Oxoglutarate <=> Phenylpyruvate + L-Glutamate (R00694, EC 2.6.1.57, 2.6.1.9). Catalysed by histidinol-phosphate aminotransferase: hisC1, hisC2; aromatic-amino-acid transaminase: aspC (PSHI8_08700).
- 3-(4-Hydroxyphenyl)pyruvate => L-Tyrosine. L-Tyrosine + 2-Oxoglutarate <=> 3-(4-Hydroxyphenyl)pyruvate + L-Glutamate (R00734, EC 2.6.1.57, 2.6.1.9). Catalysed by histidinol-phosphate aminotransferase: hisC1, hisC2; aromatic-amino-acid transaminase: aspC.
- Prephenate => L-Arogenate. Oxaloacetate + L-Arogenate <=> L-Aspartate + Prephenate (R01731, EC 2.6.1.57). Catalysed by aromatic-amino-acid transaminase: aspC.
- L-Serine => O-Acetyl-L-serine. L-Serine + Acetyl-CoA <=> O-Acetyl-L-serine + CoA (R00586, EC 2.3.1.30). Catalysed by serine O-acetyltransferase: cysE (PSHI8_16140).
- D-Ribose 5-phosphate => 5-Phospho-alpha-D-ribose 1-diphosphate. ATP + D-Ribose 5-phosphate <=> AMP + 5-Phospho-alpha-D-ribose 1-diphosphate (R01049, EC 2.7.6.1). Catalysed by ribose-phosphate pyrophosphokinase: prsA (PSHI8_22140).
- 3-Methyl-2-oxobutanoic acid => alpha-Isopropylmalate. alpha-Isopropylmalate + CoA <=> Acetyl-CoA + 3-Methyl-2-oxobutanoic acid + H2O (R01213, EC 2.3.3.13). Catalysed by 2-isopropylmalate synthase: leuA (PSHI8_06400).
- alpha-Isopropylmalate => (2R,3S)-3-Isopropylmalate. (2R,3S)-3-Isopropylmalate <=> alpha-Isopropylmalate (R10170, EC 4.2.1.33). Catalysed by 3-isopropylmalate/(R)-2-methylmalate dehydratase large subunit: leuC_1, leuC_2; 3-isopropylmalate/(R)-2-methylmalate dehydratase small subunit: leuD_1, leuD_2.
- L-Glutamine => L-Glutamate. 2 L-Glutamate + NADP+ <=> L-Glutamine + 2-Oxoglutarate + NADPH + H+ (R00114, EC 1.4.1.13). Catalysed by glutamate synthase (NADPH) large chain: gltB (PSHI8_00970); glutamate synthase (NADPH) small chain: gltD (PSHI8_00980).
- Glycine <=> L-Serine. 5,10-Methylenetetrahydrofolate + Glycine + H2O <=> Tetrahydrofolate + L-Serine (R00945, EC 2.1.2.1). Catalysed by glycine hydroxymethyltransferase: glyA1 (PSHI8_03330).
- L-Serine => Pyruvate. L-Serine <=> Pyruvate + Ammonia (R00220, EC 4.3.1.19). Catalysed by threonine dehydratase: ilvA.
- (S)-1-Pyrroline-5-carboxylate => L-Proline. L-Proline + NAD+ <=> (S)-1-Pyrroline-5-carboxylate + NADH + H+ (R01248, EC 1.5.1.2). Catalysed by pyrroline-5-carboxylate reductase: proC.
- O-Acetyl-L-serine => S-Sulfo-L-cysteine. O-Acetyl-L-serine + Thiosulfate <=> S-Sulfo-L-cysteine + Acetate (R03132, EC 2.5.1.144). Catalysed by S-sulfo-L-cysteine synthase (O-acetyl-L-serine-dependent): cysM (PSHI8_14910).
- L-Histidinol => L-Histidine. L-Histidinol + 2 NAD+ + H2O <=> L-Histidine + 2 NADH + 2 H+ (R01158, EC 1.1.1.23). Catalysed by histidinol dehydrogenase: hisD_1.
- L-Leucine <=> 4-Methyl-2-oxopentanoate. L-Leucine + 2-Oxoglutarate <=> 4-Methyl-2-oxopentanoate + L-Glutamate (R01090, EC 2.6.1.42). Catalysed by branched-chain amino acid aminotransferase: ilvE.

Modules complete in this genome:
- Valine/isoleucine biosynthesis, pyruvate => valine / 2-oxobutanoate => isoleucine (M00019)
- Shikimate pathway, phosphoenolpyruvate + erythrose-4P => chorismate (M00022)
- Tryptophan biosynthesis, chorismate => tryptophan (M00023)
- Phenylalanine biosynthesis, chorismate => phenylpyruvate => phenylalanine (M00024)
- Tyrosine biosynthesis, chorismate => HPP => tyrosine (M00025)
- Histidine biosynthesis, PRPP => histidine (M00026)
- Ornithine biosynthesis, glutamate => ornithine (M00028)
- Citrate cycle, first carbon oxidation, oxaloacetate => 2-oxoglutarate (M00010)
- Glycolysis, core module involving three-carbon compounds (M00002)
- PRPP biosynthesis, ribose-5P => PRPP (M00005)
- Pentose phosphate pathway, non-oxidative phase, fructose-6P => ribose-5P (M00007)
- Proline biosynthesis, glutamate => proline (M00015)
- Lysine biosynthesis, succinyl-DAP pathway, aspartate => lysine (M00016)
- Threonine biosynthesis, aspartate => homoserine => threonine (M00018)
- Isoleucine biosynthesis, threonine => 2-oxobutanoate => isoleucine (M00570)
- Leucine biosynthesis, 2-oxoisovalerate => 2-oxoisocaproate (M00432)
- Arginine biosynthesis, ornithine => arginine (M00844)
